ecModel_batch (Yeast-Species-GEMs, ec_yHMPu5000034710_Kluyveromyces_dobzhanskii_GEM): Exchange and demand reactions
Organism: an organism that the file does not name
487 reactions.

Boundary reactions, extracellular, leaves the system: (1->3)-beta-D-glucan; (R)-carnitine; (R)-lactate; (R)-mevalonate; (R)-pantothenate; (R,R)-2,3-butanediol; (S)-3-methyl-2-oxopentanoate; (S)-lactate; (S)-malate; 1-(sn-glycero-3-phospho)-1D-myo-inositol; 1-acylglycerophosphocholine; 2'-deoxyadenosine; 2'-deoxyguanosine; 2'-deoxyinosine; 2'-deoxyuridine; 2-isopropylmalate; 2-methylbutanal; 2-methylbutanol; 2-methylbutyl acetate; 2-oxoglutarate; 2-phenylethanol; 3-methylbutanal; 4-aminobenzoate; 5-aminolevulinate; 5-formyltetrahydrofolic acid; 7,8-diaminononanoate; 8-amino-7-oxononanoate; 9H-xanthine; acetaldehyde; acetate; adenine; adenosine 3',5'-bismonophosphate; adenosine; allantoate; allantoin; trehalose; alpha-D-glucosamine 6-phosphate; ammonium; biotin; carbon dioxide; choline; citrate; cytidine; cytosine; D-arabinose; D-fructose; D-galactose; D-galacturonate; D-glucitol; D-mannose; D-ribose; D-xylose; decanoate; deoxycytidine; dTTP; episterol; ergosterol; ethanol; ethanolamine; ethyl acetate; fecosterol; FMN; folate; formate; fumarate; gamma-aminobutyrate; glutathione disulfide; glutathione; glycerol; L-glycine; glycolaldehyde; glyoxylate; guanine; guanosine; H+; hexadecanal; hypoxanthine; indol-3-ylacetaldehyde; inosine; iron(2+); isoamyl acetate; isoamylol; isobutanol; isobutyl acetate; isobutyraldehyde; L-alanine; L-arabinitol; L-arabinose; L-arginine; L-asparagine; L-aspartate; L-cysteine; L-glucitol; L-glutamate; L-glutamine; L-histidine; L-homoserine; L-isoleucine; L-leucine; L-lysine; L-methionine; L-phenylalanine; L-proline; L-serine; L-sorbose; L-threonine; L-tryptophan; L-tyrosine; L-valine; lanosterol; laurate; maltose; myo-inositol; N,N'-diformyldityrosine; nicotinate; NMN; octanoate; ornithine; oxaloacetate; palmitate; palmitoleate; pectin; phenethyl acetate; phenylacetaldehyde; phosphate; potassium; putrescine; pyridoxine; pyruvate; riboflavin; S-adenosyl-L-methionine; S-methyl-L-methionine; sn-glycero-3-phosphocholine; sodium; spermidine; spermine; stearate; succinate; sucrose; sulphate; sulphite; taurine; TDP; thiamine; TMP; thymidine; tryptophol; uracil; urea; uridine.
Boundary reactions, extracellular, leaves the system: H2O; xanthosine; xylitol; zymosterol; 14-demethyllanosterol; ergosta-5,7,22,24(28)-tetraen-3beta-ol; butyrate; hexanoate; oleate; myristate; raffinose; melibiose; cysteamine; methanol; Ala-Gly; 3-oxalomalate(3-); 6-O-alpha-D-glucopyranosyl-D-fructofuranose; 5-dehydro-D-gluconate; D-tagatose; turanose; D-glucose 6-phosphate; alpha-maltotriose; D-glucose 1-phosphate; methyl alpha-D-glucopyranoside; D-Glucosamine; glycerone; Ala-Gln; Ala-Leu; Gly-Gln; Ala-His; Gly-Asn; Ala-Glu; Gly-Met; Ala-Asp; Gly-Glu; Ala-Thr; Met-Ala; L-citrulline; 2-aminobutanoate; choline phosphate; glycerol 1-phosphate; 2-phospho-D-glyceric acid; GMP; 3-phospho-serine; O-phosphonatooxy-D-serine(2-); diphosphate; triphosphate; phosphoenolpyruvate; N(omega)-phospho-L-arginine; carbamoyl phosphate; O-phosphoethanolamine; cysteamine S-phosphate; guanosine 2'-monophosphate; glycerol 2-phosphate(2-); 3'-GMP; 2-phosphoglycolate; 6-phospho-D-gluconate; D-mannose 6-phosphate; 2',3'-cyclic GMP; O(4)-phospho-L-tyrosine; O-phospho-L-threonine; 3-phosphonato-D-glycerate(3-); adenosine 2'-phosphate; 3'-AMP; 2',3'-cyclic AMP; D-mannose 1-phosphate; AMP; N(alpha)-acetyl-L-methionine; L-Methionine S-oxide; 3-sulfino-L-alanine; N-acetyl-L-cysteine; L-cysteate; 2-hydroxyethane-1-sulfonate; acetoacetate; N-acetyl-L-glutamate; UMP; CMP; thymidine 5'-monophosphate; thymidine 3'-monophosphate; cytidine 2'-phosphate; uridine 2'-phosphate; 3'-UMP; 2',3'-cyclic CMP; 2',3'-cyclic UMP; chloride; Cu2(+); Mn(2+); Zn(2+); Mg(2+); Ca(2+).
Boundary reactions, extracellular, closed by default: D-glucose; oxygen; (1->3)-beta-D-glucan; (R)-carnitine; (R)-lactate; (R)-mevalonate; (R)-pantothenate; (R,R)-2,3-butanediol; (S)-3-methyl-2-oxopentanoate; (S)-lactate; (S)-malate; 1-(sn-glycero-3-phospho)-1D-myo-inositol; 1-acylglycerophosphocholine; 2'-deoxyadenosine; 2'-deoxyguanosine; 2'-deoxyinosine; 2'-deoxyuridine; 2-isopropylmalate; 2-methylbutanal; 2-methylbutanol; 2-methylbutyl acetate; 2-oxoglutarate; 2-phenylethanol; 3-methylbutanal; 4-aminobenzoate; 5-aminolevulinate; 5-formyltetrahydrofolic acid; 7,8-diaminononanoate; 8-amino-7-oxononanoate; 9H-xanthine; acetaldehyde; acetate; adenine; adenosine 3',5'-bismonophosphate; adenosine; allantoate; allantoin; trehalose; alpha-D-glucosamine 6-phosphate; biotin; carbon dioxide; choline; citrate; cytidine; cytosine; D-arabinose; D-fructose; D-galactose; D-galacturonate; D-glucitol; D-mannose; D-ribose; D-xylose; decanoate; deoxycytidine; dTTP; episterol; ergosterol; ethanol; ethanolamine; ethyl acetate; fecosterol; FMN; folate; formate; fumarate; gamma-aminobutyrate; glutathione disulfide; glutathione; glycerol; L-glycine; glycolaldehyde; glyoxylate; guanine; guanosine; hexadecanal; hypoxanthine; indol-3-ylacetaldehyde; inosine; isoamyl acetate; isoamylol; isobutanol; isobutyl acetate; isobutyraldehyde; L-alanine; L-arabinitol; L-arabinose; L-arginine; L-asparagine; L-aspartate; L-cysteine; L-glucitol; L-glutamate; L-glutamine; L-histidine; L-homoserine; L-isoleucine; L-leucine; L-lysine; L-methionine; L-phenylalanine; L-proline; L-serine; L-sorbose; L-threonine; L-tryptophan; L-tyrosine; L-valine; lanosterol; laurate; maltose; myo-inositol; N,N'-diformyldityrosine; nicotinate; NMN; octanoate; ornithine; oxaloacetate; palmitate; palmitoleate; pectin; phenethyl acetate; phenylacetaldehyde; putrescine; pyridoxine; pyruvate; riboflavin; S-adenosyl-L-methionine; S-methyl-L-methionine; sn-glycero-3-phosphocholine; spermidine; spermine; stearate; succinate; sucrose; sulphite; taurine; TDP; thiamine; TMP; thymidine; tryptophol; uracil; urea; uridine; xanthosine; xylitol; zymosterol; 14-demethyllanosterol; ergosta-5,7,22,24(28)-tetraen-3beta-ol.
Boundary reactions, extracellular, closed by default: butyrate; hexanoate; oleate; myristate; raffinose; melibiose; cysteamine; methanol; Ala-Gly; 3-oxalomalate(3-); 6-O-alpha-D-glucopyranosyl-D-fructofuranose; 5-dehydro-D-gluconate; D-tagatose; turanose; D-glucose 6-phosphate; alpha-maltotriose; D-glucose 1-phosphate; methyl alpha-D-glucopyranoside; D-Glucosamine; glycerone; Ala-Gln; Ala-Leu; Gly-Gln; Ala-His; Gly-Asn; Ala-Glu; Gly-Met; Ala-Asp; Gly-Glu; Ala-Thr; Met-Ala; L-citrulline; 2-aminobutanoate; choline phosphate; glycerol 1-phosphate; 2-phospho-D-glyceric acid; GMP; 3-phospho-serine; O-phosphonatooxy-D-serine(2-); diphosphate; triphosphate; phosphoenolpyruvate; N(omega)-phospho-L-arginine; carbamoyl phosphate; O-phosphoethanolamine; cysteamine S-phosphate; guanosine 2'-monophosphate; glycerol 2-phosphate(2-); 3'-GMP; 2-phosphoglycolate; 6-phospho-D-gluconate; D-mannose 6-phosphate; 2',3'-cyclic GMP; O(4)-phospho-L-tyrosine; O-phospho-L-threonine; 3-phosphonato-D-glycerate(3-); adenosine 2'-phosphate; 3'-AMP; 2',3'-cyclic AMP; D-mannose 1-phosphate; AMP; N(alpha)-acetyl-L-methionine; L-Methionine S-oxide; 3-sulfino-L-alanine; N-acetyl-L-cysteine; L-cysteate; 2-hydroxyethane-1-sulfonate; acetoacetate; N-acetyl-L-glutamate; UMP; CMP; thymidine 5'-monophosphate; thymidine 3'-monophosphate; cytidine 2'-phosphate; uridine 2'-phosphate; 3'-UMP; 2',3'-cyclic CMP; 2',3'-cyclic UMP.
Boundary reactions, cytoplasm, leaves the system: biomass.
Boundary reactions, extracellular, enters the system: ammonium; D-glucose; H+; iron(2+); oxygen; phosphate; potassium; sodium; sulphate; H2O; chloride; Cu2(+); Mn(2+); Zn(2+); Mg(2+); Ca(2+).
Boundary reactions, cytoplasm, closed by default: biomass.
Boundary reactions, cytoplasm, enters the system: prot_pool.